Lipoic acid metabolism - Bacillus mycoides KBAB4
KEGG pathway bwe00785
Organism: Bacillus mycoides KBAB4 (Prokaryotes > Bacteria > Bacilli > Bacillus)
Derived from the reference map by orthology, which does not show that the pathway is active here.
Class: Metabolism > Metabolism of cofactors and vitamins

## Pyruvate oxidation, pyruvate => acetyl-CoA (module M00307, complete in this genome)
1) Pyruvate + Thiamin diphosphate => 2-(alpha-Hydroxyethyl)thiamine diphosphate. Pyruvate + Thiamin diphosphate <=> 2-(alpha-Hydroxyethyl)thiamine diphosphate + CO2 (R00014, EC 1.2.4.1). Catalysed by pyruvate dehydrogenase E1 component subunit alpha: BcerKBAB4_3799; pyruvate dehydrogenase E1 component subunit beta: BcerKBAB4_3798.
2) 2-(alpha-Hydroxyethyl)thiamine diphosphate + Enzyme N6-(lipoyl)lysine <=> [Dihydrolipoyllysine-residue acetyltransferase] S-acetyldihydrolipoyllysine + Thiamin diphosphate (R03270, EC 1.2.4.1). Catalysed by pyruvate dehydrogenase E1 component subunit alpha: BcerKBAB4_3799; pyruvate dehydrogenase E1 component subunit beta: BcerKBAB4_3798.
3) [Dihydrolipoyllysine-residue acetyltransferase] S-acetyldihydrolipoyllysine => Acetyl-CoA + Enzyme N6-(dihydrolipoyl)lysine. Acetyl-CoA + Enzyme N6-(dihydrolipoyl)lysine <=> CoA + [Dihydrolipoyllysine-residue acetyltransferase] S-acetyldihydrolipoyllysine (R02569, EC 2.3.1.12). Catalysed by pyruvate dehydrogenase E2 component (dihydrolipoyllysine-residue acetyltransferase): BcerKBAB4_2576, BcerKBAB4_3797.
- Alternative to steps 1-3: Pyruvate => Acetyl-CoA. Pyruvate + CoA + NAD+ <=> Acetyl-CoA + CO2 + NADH + H+ (R00209, EC 1.2.1.104). Catalysed by pyruvate dehydrogenase E1 component subunit alpha: BcerKBAB4_3799; pyruvate dehydrogenase E1 component subunit beta: BcerKBAB4_3798; dihydrolipoyl dehydrogenase: BcerKBAB4_4004, BcerKBAB4_2575, BcerKBAB4_3796, BcerKBAB4_2393; pyruvate dehydrogenase E2 component (dihydrolipoyllysine-residue acetyltransferase): BcerKBAB4_2576, BcerKBAB4_3797.
4) Enzyme N6-(dihydrolipoyl)lysine <=> Enzyme N6-(lipoyl)lysine. Enzyme N6-(dihydrolipoyl)lysine + NAD+ <=> Enzyme N6-(lipoyl)lysine + NADH + H+ (R07618, EC 1.8.1.4). Catalysed by dihydrolipoyl dehydrogenase: BcerKBAB4_4004, BcerKBAB4_2575, BcerKBAB4_3796, BcerKBAB4_2393.

## Glycine cleavage system (module M00621, complete in this genome)
1) Glycine + Lipoylprotein <=> [Protein]-S8-aminomethyldihydrolipoyllysine + CO2 (R03425, EC 1.4.4.2). Catalysed by glycine cleavage system P protein (glycine dehydrogenase) subunit 1: BcerKBAB4_4081; glycine cleavage system P protein (glycine dehydrogenase) subunit 2: BcerKBAB4_4080.
2) [Protein]-S8-aminomethyldihydrolipoyllysine + Tetrahydrofolate <=> Dihydrolipoylprotein + 5,10-Methylenetetrahydrofolate + Ammonia (R04125, EC 2.1.2.10). Catalysed by glycine cleavage system T protein (aminomethyltransferase): BcerKBAB4_4082.
3) Dihydrolipoylprotein <=> Lipoylprotein. Dihydrolipoylprotein + NAD+ <=> Lipoylprotein + NADH + H+ (R03815, EC 1.8.1.4). Catalysed by dihydrolipoyl dehydrogenase: BcerKBAB4_4004, BcerKBAB4_2575, BcerKBAB4_3796, BcerKBAB4_2393.
4) From the substrate of step 2: Glycine + Tetrahydrofolate => Ammonia + 5,10-Methylenetetrahydrofolate. Glycine + Tetrahydrofolate + NAD+ <=> 5,10-Methylenetetrahydrofolate + Ammonia + CO2 + NADH + H+ (R01221, EC 1.4.1.27). Catalysed by glycine cleavage system P protein (glycine dehydrogenase) subunit 1: BcerKBAB4_4081; glycine cleavage system P protein (glycine dehydrogenase) subunit 2: BcerKBAB4_4080; dihydrolipoyl dehydrogenase: BcerKBAB4_4004, BcerKBAB4_2575, BcerKBAB4_3796, BcerKBAB4_2393; glycine cleavage system T protein (aminomethyltransferase): BcerKBAB4_4082; glycine cleavage system H protein: BcerKBAB4_4814.

## Lipoic acid biosynthesis, animals and bacteria, octanoyl-ACP => dihydrolipoyl-H => dihydrolipoyl-E2 (module M00883, complete in this genome)
1) Octanoyl-[acp] => [Glycine cleavage system H]-N6-octanoyl-L-lysine. Octanoyl-[acp] + Glycine cleavage system H <=> [Glycine cleavage system H]-N6-octanoyl-L-lysine + Acyl-carrier protein (R12428, EC 2.3.1.181). Catalysed by lipoyl(octanoyl) transferase: BcerKBAB4_4063.
2) [Glycine cleavage system H]-N6-octanoyl-L-lysine => Dihydrolipoylprotein. [Glycine cleavage system H]-N6-octanoyl-L-lysine + [Fe-S] cluster scaffold protein carrying a [4Fe-4S]2+ cluster + 2 S-Adenosyl-L-methionine + 2 Reduced [2Fe-2S] ferredoxin + 8 H+ <=> Dihydrolipoylprotein + [Fe-S] cluster scaffold protein + 2 Hydrogen sulfide + 4 Fe2+ + 2 L-Methionine + 2 5'-Deoxyadenosine + 2 Oxidized [2Fe-2S] ferredoxin (R12424, EC 2.8.1.8). Catalysed by lipoyl synthase: BcerKBAB4_4796.
3) Dihydrolipoylprotein => Enzyme N6-(dihydrolipoyl)lysine. Dihydrolipoylprotein + Lipoyl-carrier protein E2 <=> Glycine cleavage system H + Enzyme N6-(dihydrolipoyl)lysine (R12432, EC 2.3.1.204). Catalysed by lipoyl-[GcvH]:protein N-lipoyltransferase: BcerKBAB4_5179.

## Further reactions
- [Lipoyl-carrier protein E2]-N6-octanoyl-L-lysine => Enzyme N6-(dihydrolipoyl)lysine. [Lipoyl-carrier protein E2]-N6-octanoyl-L-lysine + [Fe-S] cluster scaffold protein carrying a [4Fe-4S]2+ cluster + 2 S-Adenosyl-L-methionine + 2 Reduced [2Fe-2S] ferredoxin + 8 H+ <=> Enzyme N6-(dihydrolipoyl)lysine + [Fe-S] cluster scaffold protein + 2 Hydrogen sulfide + 4 Fe2+ + 2 L-Methionine + 2 5'-Deoxyadenosine + 2 Oxidized [2Fe-2S] ferredoxin (R12423, EC 2.8.1.8). Catalysed by lipoyl synthase: BcerKBAB4_4796.
- Links Enzyme N6-(dihydrolipoyl)lysine + 2-Methylpropanoyl-CoA and [Dihydrolipoyllysine-residue (2-methylpropanoyl)transferase] S-(2-methylpropanoyl)dihydrolipoyllysine. 2-Methylpropanoyl-CoA + Enzyme N6-(dihydrolipoyl)lysine <=> CoA + [Dihydrolipoyllysine-residue (2-methylpropanoyl)transferase] S-(2-methylpropanoyl)dihydrolipoyllysine (R02662, EC 2.3.1.168). Catalysed by 2-oxoisovalerate dehydrogenase E2 component (dihydrolipoyl transacylase): BcerKBAB4_4001.
- Links Enzyme N6-(dihydrolipoyl)lysine + (S)-2-Methylbutanoyl-CoA and [Dihydrolipoyllysine-residue (2-methylpropanoyl)transferase] S-(2-methylbutanoyl)dihydrolipoyllysine. (S)-2-Methylbutanoyl-CoA + Enzyme N6-(dihydrolipoyl)lysine <=> CoA + [Dihydrolipoyllysine-residue (2-methylpropanoyl)transferase] S-(2-methylbutanoyl)dihydrolipoyllysine (R03174, EC 2.3.1.168). Catalysed by 2-oxoisovalerate dehydrogenase E2 component (dihydrolipoyl transacylase): BcerKBAB4_4001.
- Links Enzyme N6-(dihydrolipoyl)lysine + 3-Methylbutanoyl-CoA and [Dihydrolipoyllysine-residue (2-methylpropanoyl)transferase] S-(3-methylbutanoyl)dihydrolipoyllysine. 3-Methylbutanoyl-CoA + Enzyme N6-(dihydrolipoyl)lysine <=> CoA + [Dihydrolipoyllysine-residue (2-methylpropanoyl)transferase] S-(3-methylbutanoyl)dihydrolipoyllysine (R04097, EC 2.3.1.168). Catalysed by 2-oxoisovalerate dehydrogenase E2 component (dihydrolipoyl transacylase): BcerKBAB4_4001.
- 2-Oxoglutarate + Thiamin diphosphate => 3-Carboxy-1-hydroxypropyl-ThPP. 2-Oxoglutarate + Thiamin diphosphate <=> 3-Carboxy-1-hydroxypropyl-ThPP + CO2 (R00621, EC 1.2.4.2). Catalysed by 2-oxoglutarate dehydrogenase E1 component: BcerKBAB4_1166.
- 3-Carboxy-1-hydroxypropyl-ThPP + Enzyme N6-(lipoyl)lysine <=> [Dihydrolipoyllysine-residue succinyltransferase] S-succinyldihydrolipoyllysine + Thiamin diphosphate (R03316, EC 1.2.4.2). Catalysed by 2-oxoglutarate dehydrogenase E1 component: BcerKBAB4_1166.
- Links Thiamin diphosphate + 3-Methyl-2-oxobutanoic acid and 2-Methyl-1-hydroxypropyl-ThPP. 3-Methyl-2-oxobutanoic acid + Thiamin diphosphate <=> 2-Methyl-1-hydroxypropyl-ThPP + CO2 (R07599, EC 1.2.4.4). Catalysed by 2-oxoisovalerate dehydrogenase E1 component subunit alpha: BcerKBAB4_4003; 2-oxoisovalerate dehydrogenase E1 component subunit beta: BcerKBAB4_4002.
- Links 2-Methyl-1-hydroxypropyl-ThPP + Enzyme N6-(lipoyl)lysine and Thiamin diphosphate + [Dihydrolipoyllysine-residue (2-methylpropanoyl)transferase] S-(2-methylpropanoyl)dihydrolipoyllysine. 2-Methyl-1-hydroxypropyl-ThPP + Enzyme N6-(lipoyl)lysine <=> [Dihydrolipoyllysine-residue (2-methylpropanoyl)transferase] S-(2-methylpropanoyl)dihydrolipoyllysine + Thiamin diphosphate (R07600, EC 1.2.4.4). Catalysed by 2-oxoisovalerate dehydrogenase E1 component subunit alpha: BcerKBAB4_4003; 2-oxoisovalerate dehydrogenase E1 component subunit beta: BcerKBAB4_4002.
- Links Thiamin diphosphate + 4-Methyl-2-oxopentanoate and 3-Methyl-1-hydroxybutyl-ThPP. 4-Methyl-2-oxopentanoate + Thiamin diphosphate <=> 3-Methyl-1-hydroxybutyl-ThPP + CO2 (R07601, EC 1.2.4.4). Catalysed by 2-oxoisovalerate dehydrogenase E1 component subunit alpha: BcerKBAB4_4003; 2-oxoisovalerate dehydrogenase E1 component subunit beta: BcerKBAB4_4002.
- Links 3-Methyl-1-hydroxybutyl-ThPP + Enzyme N6-(lipoyl)lysine and Thiamin diphosphate + [Dihydrolipoyllysine-residue (2-methylpropanoyl)transferase] S-(3-methylbutanoyl)dihydrolipoyllysine. 3-Methyl-1-hydroxybutyl-ThPP + Enzyme N6-(lipoyl)lysine <=> [Dihydrolipoyllysine-residue (2-methylpropanoyl)transferase] S-(3-methylbutanoyl)dihydrolipoyllysine + Thiamin diphosphate (R07602, EC 1.2.4.4). Catalysed by 2-oxoisovalerate dehydrogenase E1 component subunit alpha: BcerKBAB4_4003; 2-oxoisovalerate dehydrogenase E1 component subunit beta: BcerKBAB4_4002.
- Links Thiamin diphosphate + (S)-3-Methyl-2-oxopentanoic acid and 2-Methyl-1-hydroxybutyl-ThPP. (S)-3-Methyl-2-oxopentanoic acid + Thiamin diphosphate <=> 2-Methyl-1-hydroxybutyl-ThPP + CO2 (R07603, EC 1.2.4.4). Catalysed by 2-oxoisovalerate dehydrogenase E1 component subunit alpha: BcerKBAB4_4003; 2-oxoisovalerate dehydrogenase E1 component subunit beta: BcerKBAB4_4002.
- Links 2-Methyl-1-hydroxybutyl-ThPP + Enzyme N6-(lipoyl)lysine and Thiamin diphosphate + [Dihydrolipoyllysine-residue (2-methylpropanoyl)transferase] S-(2-methylbutanoyl)dihydrolipoyllysine. 2-Methyl-1-hydroxybutyl-ThPP + Enzyme N6-(lipoyl)lysine <=> [Dihydrolipoyllysine-residue (2-methylpropanoyl)transferase] S-(2-methylbutanoyl)dihydrolipoyllysine + Thiamin diphosphate (R07604, EC 1.2.4.4). Catalysed by 2-oxoisovalerate dehydrogenase E1 component subunit alpha: BcerKBAB4_4003; 2-oxoisovalerate dehydrogenase E1 component subunit beta: BcerKBAB4_4002.
- [Dihydrolipoyllysine-residue succinyltransferase] S-glutaryldihydrolipoyllysine => Enzyme N6-(dihydrolipoyl)lysine + Glutaryl-CoA. Glutaryl-CoA + Enzyme N6-(dihydrolipoyl)lysine <=> CoA + [Dihydrolipoyllysine-residue succinyltransferase] S-glutaryldihydrolipoyllysine (R02571, EC 2.3.1.61). Catalysed by 2-oxoglutarate dehydrogenase E2 component (dihydrolipoamide succinyltransferase): BcerKBAB4_1165.
- [Dihydrolipoyllysine-residue succinyltransferase] S-succinyldihydrolipoyllysine => Succinyl-CoA + Enzyme N6-(dihydrolipoyl)lysine. Succinyl-CoA + Enzyme N6-(dihydrolipoyl)lysine <=> CoA + [Dihydrolipoyllysine-residue succinyltransferase] S-succinyldihydrolipoyllysine (R02570, EC 2.3.1.61). Catalysed by 2-oxoglutarate dehydrogenase E2 component (dihydrolipoamide succinyltransferase): BcerKBAB4_1165.
- (R)-Lipoate => Lipoyl-AMP. ATP + (R)-Lipoate <=> Diphosphate + Lipoyl-AMP (R07770, EC 6.3.1.20). Catalysed by lipoate---protein ligase: BcerKBAB4_1006.
- Octanoic acid => [Lipoyl-carrier protein E2]-N6-octanoyl-L-lysine. ATP + Octanoic acid + Lipoyl-carrier protein E2 <=> [Lipoyl-carrier protein E2]-N6-octanoyl-L-lysine + AMP + Diphosphate (R12429, EC 6.3.1.20). Catalysed by lipoate---protein ligase: BcerKBAB4_1006.
- (R)-Lipoate => Lipoylprotein. ATP + (R)-Lipoate + Glycine cleavage system H <=> Lipoylprotein + AMP + Diphosphate (R12433, EC 6.3.1.20). Catalysed by lipoate---protein ligase: BcerKBAB4_1006.
- Dihydrolipoate => Dihydrolipoyl-AMP. ATP + Dihydrolipoate <=> Dihydrolipoyl-AMP + Diphosphate (R12434). Catalysed by lipoate---protein ligase: BcerKBAB4_1006.
- (R)-Lipoate => Enzyme N6-(lipoyl)lysine. ATP + (R)-Lipoate + Lipoyl-carrier protein E2 <=> Enzyme N6-(lipoyl)lysine + AMP + Diphosphate (R12449, EC 6.3.1.20). Catalysed by lipoate---protein ligase: BcerKBAB4_1006.

## Modules complete in this genome
- Glycine cleavage system (M00621)
- Pyruvate oxidation, pyruvate => acetyl-CoA (M00307)
- Lipoic acid biosynthesis, animals and bacteria, octanoyl-ACP => dihydrolipoyl-H => dihydrolipoyl-E2 (M00883)
